One subsystem of SynechocystisPCC6803 (AuReMe/aureme_docker), a genome-scale metabolic model of Synechocystis sp. PCC 6803: 6 reactions and 9 genes.
The model file names no subsystems; reactions are grouped by the subsystem or pathway that their identifiers have in BiGG, VMH, KEGG or MetaCyc, so a group may be only a fragment of its pathway.

1. R428
   D-Glyceraldehyde 3-phosphate_cyt + D-Fructose 6-phosphate_cyt <-> D-Xylulose 5-phosphate_cyt + D-Erythrose 4-phosphate_cyt  (cytosol)
   Genes: sll1070

2. R420
   Glycerone phosphate_cyt + D-Erythrose 4-phosphate_cyt -> Sedoheptulose 1,7-bisphosphate_cyt  (cytosol)
   Genes: (sll0018) or (slr0943)

3. R421
   H2O_cyt + Sedoheptulose 1,7-bisphosphate_cyt -> Orthophosphate_cyt + Sedoheptulose 7-phosphate_cyt  (cytosol)
   Genes: slr2094

4. R438
   Orthophosphate_cyt + D-Fructose 6-phosphate_cyt -> H2O_cyt + Acetyl phosphate_cyt + D-Erythrose 4-phosphate_cyt  (cytosol)
   Genes: (sll0529) or (slr0453)

5. R431
   0.97 CO2_cax + 0.03 Oxygen_cax + 0.97 H2O_cax + D-Ribulose 1,5-bisphosphate_cax -> 1.97 3-Phospho-D-glycerate_cax + 0.03 2-Phosphoglycolate_cax  (carboxysome)
   Genes: slr0009 and slr0012

6. R432
   D-Ribulose 5-phosphate_cyt + ATP_cyt -> ADP_cyt + D-Ribulose 1,5-bisphosphate_cyt  (cytosol)
   Genes: sll1525

Genes: sll0018, slr0943, slr2094, sll1070, slr0009, slr0012, sll1525, sll0529, slr0453

Subsystem: Carbon fixation in photosynthetic organisms